A KEGG organism pathway
Organism: Saccharolobus islandicus L.D.8.5 (Prokaryotes > Archaea > Thermoproteota > Saccharolobus)
Derived from the reference map by orthology, which does not show that the pathway is active here.
Only part of this genome's gene assignments is listed here.

[Reaction sequence 1]
1) Acetyl-CoA => Malonyl-CoA. ATP + Acetyl-CoA + HCO3- <=> ADP + Orthophosphate + Malonyl-CoA (R00742, EC 6.4.1.2). Catalysed by acetyl-CoA/propionyl-CoA carboxylase: LD85_0260; acetyl-CoA/propionyl-CoA carboxylase: LD85_0258; biotin carboxyl carrier protein: LD85_0259.
2) Malonyl-CoA => 3-Oxopropanoate. 3-Oxopropanoate + CoA + NADP+ <=> Malonyl-CoA + NADPH + H+ (R00740, EC 1.2.1.75). Catalysed by malonyl-CoA/succinyl-CoA reductase (NADPH): LD85_3126.
3) 3-Oxopropanoate => 3-Hydroxypropanoate. 3-Hydroxypropanoate + NADP+ <=> 3-Oxopropanoate + NADPH + H+ (R09289, EC 1.1.1.298). Catalysed by 3-hydroxypropionate dehydrogenase (NADP+): LD85_1697.
4) 3-Hydroxypropanoate => 3-Hydroxypropionyl-CoA. 3-Hydroxypropionyl-CoA + Diphosphate + AMP <=> 3-Hydroxypropanoate + CoA + ATP (R09286, EC 6.2.1.36). Catalysed by 3-hydroxypropionyl-coenzyme A synthetase: LD85_2424.
5) 3-Hydroxypropionyl-CoA => Propenoyl-CoA. 3-Hydroxypropionyl-CoA <=> Propenoyl-CoA + H2O (R03045, EC 4.2.1.116). Catalysed by 3-hydroxypropionyl-coenzyme A dehydratase: LD85_1689.
6) Propenoyl-CoA => Propanoyl-CoA. Propanoyl-CoA + NADP+ <=> Propenoyl-CoA + NADPH + H+ (R00919, EC 1.3.1.84). Catalysed by acryloyl-coenzyme A reductase: LD85_0292, LD85_1501.
7) Propanoyl-CoA => (S)-Methylmalonyl-CoA. ATP + Propanoyl-CoA + HCO3- <=> ADP + Orthophosphate + (S)-Methylmalonyl-CoA (R01859, EC 6.4.1.3). Catalysed by acetyl-CoA/propionyl-CoA carboxylase: LD85_0260; acetyl-CoA/propionyl-CoA carboxylase: LD85_0258; biotin carboxyl carrier protein: LD85_0259.
8) (S)-Methylmalonyl-CoA => (R)-Methylmalonyl-CoA. (R)-Methylmalonyl-CoA <=> (S)-Methylmalonyl-CoA (R02765, EC 5.1.99.1). Catalysed by methylmalonyl-CoA/ethylmalonyl-CoA epimerase: LD85_0221.
9) (R)-Methylmalonyl-CoA <=> Succinyl-CoA (R00833, EC 5.4.99.2). Catalysed by methylmalonyl-CoA mutase, N-terminal domain: LD85_0220; methylmalonyl-CoA mutase, C-terminal domain: LD85_0076.
10) Succinyl-CoA => Succinate semialdehyde. Succinyl-CoA + NADPH + H+ <=> Succinate semialdehyde + NADP+ + CoA (R09280, EC 1.2.1.76). Catalysed by malonyl-CoA/succinyl-CoA reductase (NADPH): LD85_3126; succinyl-CoA reductase: LD85_0963, LD85_1154.
11) Succinate semialdehyde <=> 4-Hydroxybutanoic acid. 4-Hydroxybutanoic acid + NADP+ <=> Succinate semialdehyde + H+ + NADPH (R09281, EC 1.1.1.-). Catalysed by succinate semialdehyde reductase (NADPH): LD85_1888.
12) 4-Hydroxybutanoic acid => 4-Hydroxybutyryl-CoA. 4-Hydroxybutanoic acid + ATP + CoA <=> 4-Hydroxybutyryl-CoA + AMP + Diphosphate (R09279, EC 6.2.1.40). Catalysed by 4-hydroxybutyrate---CoA ligase (AMP-forming): LD85_0554.
13) 4-Hydroxybutyryl-CoA <=> Crotonoyl-CoA. 4-Hydroxybutyryl-CoA <=> Crotonoyl-CoA + H2O (R10782, EC 4.2.1.120). Catalysed by 4-hydroxybutyryl-CoA dehydratase / vinylacetyl-CoA-Delta-isomerase: LD85_0299, LD85_2896.
14) Crotonoyl-CoA <=> (S)-3-Hydroxybutanoyl-CoA. (S)-3-Hydroxybutanoyl-CoA <=> Crotonoyl-CoA + H2O (R03026, EC 4.2.1.17). Catalysed by enoyl-CoA hydratase / 3-hydroxyacyl-CoA dehydrogenase: LD85_0308, LD85_1016, LD85_2660, LD85_2751.
15) (S)-3-Hydroxybutanoyl-CoA <=> Acetoacetyl-CoA. (S)-3-Hydroxybutanoyl-CoA + NAD+ <=> Acetoacetyl-CoA + NADH + H+ (R01975, EC 1.1.1.35). Catalysed by enoyl-CoA hydratase / 3-hydroxyacyl-CoA dehydrogenase: LD85_0308, LD85_1016, LD85_2660, LD85_2751.
16) Acetoacetyl-CoA <=> Acetyl-CoA. 2 Acetyl-CoA <=> CoA + Acetoacetyl-CoA (R00238, EC 2.3.1.9). Catalysed by acetyl-CoA C-acetyltransferase: LD85_0177, LD85_0731, LD85_0732, LD85_1029, LD85_1794, LD85_2749, LD85_2935, LD85_3005.

[Reaction sequence 2 (genes listed for only part of it)]
1) Acetyl-CoA + Oxaloacetate <=> Citrate. Citrate + CoA <=> Acetyl-CoA + H2O + Oxaloacetate (R00351, EC 2.3.3.1). Catalysed by citrate synthase: LD85_3047.
2) Citrate => Isocitrate. Citrate <=> cis-Aconitate + H2O (R01325, EC 4.2.1.3). Catalysed by aconitate hydratase: LD85_1248. Then: Isocitrate <=> cis-Aconitate + H2O (R01900, EC 4.2.1.3). Catalysed by aconitate hydratase: LD85_1248. Alternatively: Citrate <=> Isocitrate (R01324, EC 4.2.1.3). Catalysed by aconitate hydratase: LD85_1248.
3) Isocitrate => 2-Oxoglutarate. Isocitrate + NADP+ <=> Oxalosuccinate + NADPH + H+ (R01899, EC 1.1.1.42). Catalysed by isocitrate dehydrogenase: LD85_3130. Then: Oxalosuccinate <=> 2-Oxoglutarate + CO2 (R00268, EC 1.1.1.42). Catalysed by isocitrate dehydrogenase: LD85_3130. Alternatively: Isocitrate + NADP+ <=> 2-Oxoglutarate + CO2 + NADPH + H+ (R00267, EC 1.1.1.42). Catalysed by isocitrate dehydrogenase: LD85_3130.
4) 2-Oxoglutarate + Enzyme N6-(lipoyl)lysine => [Dihydrolipoyllysine-residue succinyltransferase] S-succinyldihydrolipoyllysine. Reaction R00621 then R03316 or R01700.
5) [Dihydrolipoyllysine-residue succinyltransferase] S-succinyldihydrolipoyllysine => Succinyl-CoA + Enzyme N6-(dihydrolipoyl)lysine. Reaction R02570.
6) Enzyme N6-(dihydrolipoyl)lysine => Enzyme N6-(lipoyl)lysine. Enzyme N6-(dihydrolipoyl)lysine + NAD+ <=> Enzyme N6-(lipoyl)lysine + NADH + H+ (R07618, EC 1.8.1.4). Catalysed by dihydrolipoyl dehydrogenase: LD85_1012, LD85_1222, LD85_3071.
Alternative to steps 4-5: 2-Oxoglutarate <=> Succinyl-CoA. 2 Reduced ferredoxin + Succinyl-CoA + CO2 + 2 H+ <=> 2 Oxidized ferredoxin + 2-Oxoglutarate + CoA (R01197, EC 1.2.7.11, 1.2.7.3). Catalysed by 2-oxoglutarate/2-oxoacid ferredoxin oxidoreductase subunit alpha: LD85_2802; 2-oxoglutarate/2-oxoacid ferredoxin oxidoreductase subunit beta: LD85_2801.
7) Succinyl-CoA <=> Succinate. ATP + Succinate + CoA <=> ADP + Orthophosphate + Succinyl-CoA (R00405, EC 6.2.1.5). Catalysed by succinyl-CoA synthetase alpha subunit: LD85_0280; succinyl-CoA synthetase beta subunit: LD85_0281.
8) Succinate <=> Fumarate. Quinone + Succinate <=> Hydroquinone + Fumarate (R02164, EC 1.3.5.1). Catalysed by succinate dehydrogenase flavoprotein subunit: LD85_0159; succinate dehydrogenase iron-sulfur subunit: LD85_0160; succinate dehydrogenase cytochrome b subunit: LD85_0161; succinate dehydrogenase subunit D: LD85_0162.
9) Fumarate <=> (S)-Malate. (S)-Malate <=> Fumarate + H2O (R01082, EC 4.2.1.2). Catalysed by fumarate hydratase, class II: LD85_1263.
10) (S)-Malate <=> Oxaloacetate. (S)-Malate + NAD+ <=> Oxaloacetate + NADH + H+ (R00342, EC 1.1.1.37). Catalysed by malate dehydrogenase: LD85_3051.

[Reaction sequence 3]
1) Glycerone phosphate <=> D-Glyceraldehyde 3-phosphate. D-Glyceraldehyde 3-phosphate <=> Glycerone phosphate (R01015, EC 5.3.1.1). Catalysed by triosephosphate isomerase (TIM): LD85_3044.
2) D-Glyceraldehyde 3-phosphate <=> 3-Phospho-D-glyceroyl phosphate. D-Glyceraldehyde 3-phosphate + Orthophosphate + NAD+ <=> 3-Phospho-D-glyceroyl phosphate + NADH + H+ (R01061, EC 1.2.1.59). Catalysed by glyceraldehyde-3-phosphate dehydrogenase (NAD(P)+) (phosphorylating): LD85_1789. Alternatively: D-Glyceraldehyde 3-phosphate + Orthophosphate + NADP+ <=> 3-Phospho-D-glyceroyl phosphate + NADPH + H+ (R01063, EC 1.2.1.59). Catalysed by glyceraldehyde-3-phosphate dehydrogenase (NAD(P)+) (phosphorylating): LD85_1789.
3) 3-Phospho-D-glyceroyl phosphate <=> 3-Phospho-D-glycerate. ATP + 3-Phospho-D-glycerate <=> ADP + 3-Phospho-D-glyceroyl phosphate (R01512, EC 2.7.2.3). Catalysed by phosphoglycerate kinase: LD85_1788.
4) 3-Phospho-D-glycerate <=> 2-Phospho-D-glycerate. 2-Phospho-D-glycerate <=> 3-Phospho-D-glycerate (R01518, EC 5.4.2.11, 5.4.2.12). Catalysed by 2,3-bisphosphoglycerate-dependent phosphoglycerate mutase: LD85_0053; 2,3-bisphosphoglycerate-independent phosphoglycerate mutase: LD85_1944.
5) 2-Phospho-D-glycerate <=> Phosphoenolpyruvate. 2-Phospho-D-glycerate <=> Phosphoenolpyruvate + H2O (R00658, EC 4.2.1.11). Catalysed by enolase 1/2/3: LD85_1420.
6) Phosphoenolpyruvate => Pyruvate. ATP + Pyruvate <=> ADP + Phosphoenolpyruvate (R00200, EC 2.7.1.40). Catalysed by pyruvate kinase: LD85_1353.

[Reaction sequence 4]
1) D-Gluconic acid => 2-Dehydro-3-deoxy-D-gluconate. D-Gluconic acid <=> 2-Dehydro-3-deoxy-D-gluconate + H2O (R01538, EC 4.2.1.140). Catalysed by gluconate/galactonate dehydratase: LD85_2966.
2) 2-Dehydro-3-deoxy-D-gluconate => 2-Dehydro-3-deoxy-6-phospho-D-gluconate. ATP + 2-Dehydro-3-deoxy-D-gluconate <=> ADP + 2-Dehydro-3-deoxy-6-phospho-D-gluconate (R01541, EC 2.7.1.178). Catalysed by 2-dehydro-3-deoxyglucono/galactono-kinase: LD85_2430.
3) 2-Dehydro-3-deoxy-6-phospho-D-gluconate <=> D-Glyceraldehyde 3-phosphate + Pyruvate (R05605, EC 4.1.2.55). Catalysed by 2-dehydro-3-deoxy-phosphogluconate/2-dehydro-3-deoxy-6-phosphogalactonate aldolase: LD85_2429.
4) New starting compound: D-Galactonate => 2-Dehydro-3-deoxy-D-galactonate. D-Galactonate <=> 2-Dehydro-3-deoxy-D-galactonate + H2O (R03033, EC 4.2.1.140). Catalysed by gluconate/galactonate dehydratase: LD85_2966.
5) 2-Dehydro-3-deoxy-D-galactonate => 2-Dehydro-3-deoxy-6-phospho-D-galactonate. ATP + 2-Dehydro-3-deoxy-D-galactonate <=> ADP + 2-Dehydro-3-deoxy-6-phospho-D-galactonate (R03387, EC 2.7.1.178). Catalysed by 2-dehydro-3-deoxyglucono/galactono-kinase: LD85_2430.
6) 2-Dehydro-3-deoxy-6-phospho-D-galactonate => D-Glyceraldehyde 3-phosphate. 2-Dehydro-3-deoxy-6-phospho-D-galactonate <=> Pyruvate + D-Glyceraldehyde 3-phosphate (R01064, EC 4.1.2.55). Catalysed by 2-dehydro-3-deoxy-phosphogluconate/2-dehydro-3-deoxy-6-phosphogalactonate aldolase: LD85_2429.
7) D-Glyceraldehyde 3-phosphate => 3-Phospho-D-glycerate. D-Glyceraldehyde 3-phosphate + NADP+ + H2O <=> 3-Phospho-D-glycerate + NADPH + H+ (R01058, EC 1.2.1.90). Catalysed by glyceraldehyde-3-phosphate dehydrogenase [NAD(P)+]: LD85_2431. Alternatively: D-Glyceraldehyde 3-phosphate + NAD+ + H2O <=> 3-Phospho-D-glycerate + NADH + H+ (R10860, EC 1.2.1.90). Catalysed by glyceraldehyde-3-phosphate dehydrogenase [NAD(P)+]: LD85_2431.

[Reaction sequence 5]
1) Acetyl-CoA + Oxaloacetate <=> Citrate. Reaction R00351 (LD85_3047), as in step 1 of reaction sequence 2.
2) Citrate => cis-Aconitate. Reaction R01325 (LD85_1248), as in step 2 of reaction sequence 2.
3) cis-Aconitate => Isocitrate. Reaction R01900 (LD85_1248), as in step 2 of reaction sequence 2.
4) Isocitrate => Glyoxylate. Isocitrate <=> Succinate + Glyoxylate (R00479, EC 4.1.3.1). Catalysed by isocitrate/methylisocitrate lyase: LD85_0644.
5) Acetyl-CoA + Glyoxylate <=> (S)-Malate. (S)-Malate + CoA <=> Acetyl-CoA + H2O + Glyoxylate (R00472, EC 2.3.3.9). Catalysed by malate synthase: LD85_0645.
6) (S)-Malate <=> Oxaloacetate. Reaction R00342 (LD85_3051), as in step 10 of reaction sequence 2.

[Reaction sequence 6]
1) Glycine + Lipoylprotein <=> [Protein]-S8-aminomethyldihydrolipoyllysine + CO2 (R03425, EC 1.4.4.2). Catalysed by glycine cleavage system P protein (glycine dehydrogenase) subunit 1: LD85_1415; glycine cleavage system P protein (glycine dehydrogenase) subunit 2: LD85_1416.
2) [Protein]-S8-aminomethyldihydrolipoyllysine + Tetrahydrofolate <=> Dihydrolipoylprotein + 5,10-Methylenetetrahydrofolate + Ammonia (R04125, EC 2.1.2.10). Catalysed by glycine cleavage system T protein (aminomethyltransferase): LD85_1414.
3) Dihydrolipoylprotein => Lipoylprotein. Dihydrolipoylprotein + NAD+ <=> Lipoylprotein + NADH + H+ (R03815, EC 1.8.1.4). Catalysed by dihydrolipoyl dehydrogenase: LD85_1012, LD85_1222, LD85_3071.
4) From the substrate of step 2: Glycine + Tetrahydrofolate => Ammonia + 5,10-Methylenetetrahydrofolate. Glycine + Tetrahydrofolate + NAD+ <=> 5,10-Methylenetetrahydrofolate + Ammonia + CO2 + NADH + H+ (R01221, EC 1.4.1.27). Catalysed by glycine cleavage system P protein (glycine dehydrogenase) subunit 1: LD85_1415; glycine cleavage system P protein (glycine dehydrogenase) subunit 2: LD85_1416; dihydrolipoyl dehydrogenase: LD85_1012, LD85_1222, LD85_3071; glycine cleavage system T protein (aminomethyltransferase): LD85_1414; glycine cleavage system H protein: LD85_1239, LD85_1275, LD85_1413.

[Reaction sequence 7]
1) D-Gluconic acid => 2-Dehydro-3-deoxy-D-gluconate. Reaction R01538 (LD85_2966), as in step 1 of reaction sequence 4.
2) 2-Dehydro-3-deoxy-D-gluconate <=> D-Glyceraldehyde + Pyruvate (R08570, EC 4.1.2.55). Catalysed by 2-dehydro-3-deoxy-phosphogluconate/2-dehydro-3-deoxy-6-phosphogalactonate aldolase: LD85_2429.
3) New starting compound: D-Galactonate => 2-Dehydro-3-deoxy-D-galactonate. Reaction R03033 (LD85_2966), as in step 4 of reaction sequence 4.
4) 2-Dehydro-3-deoxy-D-galactonate => D-Glyceraldehyde + Pyruvate. 2-Dehydro-3-deoxy-D-galactonate <=> Pyruvate + D-Glyceraldehyde (R10616, EC 4.1.2.55). Catalysed by 2-dehydro-3-deoxy-phosphogluconate/2-dehydro-3-deoxy-6-phosphogalactonate aldolase: LD85_2429.
5) D-Glyceraldehyde => D-Glycerate. D-Glyceraldehyde + H2O + Acceptor <=> D-Glycerate + Reduced acceptor (R10324, EC 1.2.99.8). Catalysed by glyceraldehyde dehydrogenase large subunit: LD85_2991; glyceraldehyde dehydrogenase medium subunit: LD85_2993; glyceraldehyde dehydrogenase small subunit: LD85_2992.

[Reaction sequence 8]
1) Acetyl-CoA <=> Pyruvate. 2 Reduced ferredoxin + Acetyl-CoA + CO2 + 2 H+ <=> 2 Oxidized ferredoxin + Pyruvate + CoA (R01196, EC 1.2.7.1, 1.2.7.11). Catalysed by pyruvate ferredoxin oxidoreductase alpha subunit: LD85_0351, LD85_2878; pyruvate ferredoxin oxidoreductase beta subunit: LD85_0350, LD85_0383, LD85_2879; pyruvate ferredoxin oxidoreductase delta subunit: LD85_0352, LD85_0385, LD85_2877; pyruvate ferredoxin oxidoreductase gamma subunit: LD85_0386, LD85_2876; 2-oxoglutarate/2-oxoacid ferredoxin oxidoreductase subunit alpha: LD85_2802; 2-oxoglutarate/2-oxoacid ferredoxin oxidoreductase subunit beta: LD85_2801.
2) Pyruvate => Phosphoenolpyruvate. ATP + Pyruvate + H2O <=> AMP + Phosphoenolpyruvate + Orthophosphate (R00199, EC 2.7.9.2). Catalysed by pyruvate, water dikinase: LD85_1448.
3) Phosphoenolpyruvate => Oxaloacetate. Orthophosphate + Oxaloacetate <=> H2O + Phosphoenolpyruvate + CO2 (R00345, EC 4.1.1.31). Catalysed by phosphoenolpyruvate carboxylase: LD85_0069.
4) Oxaloacetate <=> (S)-Malate. Reaction R00342 (LD85_3051), as in step 10 of reaction sequence 2.
5) (S)-Malate <=> Fumarate. Reaction R01082 (LD85_1263), as in step 9 of reaction sequence 2.
6) Fumarate <=> Succinate. Reaction R02164 (LD85_0159, LD85_0160, LD85_0161, LD85_0162), as in step 8 of reaction sequence 2.
7) Succinate <=> Succinyl-CoA. Reaction R00405 (LD85_0280, LD85_0281), as in step 7 of reaction sequence 2.
8) Succinyl-CoA => Succinate semialdehyde. Reaction R09280 (LD85_3126, LD85_0963, LD85_1154), as in step 10 of reaction sequence 1.
9) Succinate semialdehyde <=> 4-Hydroxybutanoic acid. Reaction R09281 (LD85_1888), as in step 11 of reaction sequence 1.
10) 4-Hydroxybutanoic acid => 4-Hydroxybutyryl-CoA. Reaction R09279 (LD85_0554), as in step 12 of reaction sequence 1.
11) 4-Hydroxybutyryl-CoA <=> Crotonoyl-CoA. Reaction R10782 (LD85_0299, LD85_2896), as in step 13 of reaction sequence 1.
12) Crotonoyl-CoA <=> (S)-3-Hydroxybutanoyl-CoA. Reaction R03026 (LD85_0308, LD85_1016, LD85_2660, LD85_2751), as in step 14 of reaction sequence 1.
13) (S)-3-Hydroxybutanoyl-CoA <=> Acetoacetyl-CoA. Reaction R01975 (LD85_0308, LD85_1016, LD85_2660, LD85_2751), as in step 15 of reaction sequence 1.
14) Acetoacetyl-CoA <=> Acetyl-CoA. Reaction R00238 (LD85_0177, LD85_0731, LD85_0732, LD85_1029, LD85_1794, LD85_2749, LD85_2935, LD85_3005), as in step 16 of reaction sequence 1.

[Reaction sequence 9 (genes listed for only part of it)]
1) Glycine => L-Serine. 5,10-Methylenetetrahydrofolate + Glycine + H2O <=> Tetrahydrofolate + L-Serine (R00945, EC 2.1.2.1). Catalysed by glycine hydroxymethyltransferase: LD85_1791.
2) L-Serine => Hydroxypyruvate. Reaction R00588.
3) Hydroxypyruvate => D-Glycerate. Reaction R01388.
4) D-Glycerate => 2-Phospho-D-glycerate. D-Glycerate + ATP <=> 2-Phospho-D-glycerate + ADP (R08572, EC 2.7.1.165). Catalysed by glycerate 2-kinase: LD85_1678.
5) 2-Phospho-D-glycerate <=> Phosphoenolpyruvate. Reaction R00658 (LD85_1420), as in step 5 of reaction sequence 3.
6) Phosphoenolpyruvate => Oxaloacetate. Reaction R00345 (LD85_0069), as in step 3 of reaction sequence 8.
7) Oxaloacetate <=> (S)-Malate. Reaction R00342 (LD85_3051), as in step 10 of reaction sequence 2.
8) (S)-Malate => L-Malyl-CoA. Reaction R01256.
9) L-Malyl-CoA <=> Glyoxylate. Reaction R00473.
10) Glyoxylate => Glycine. Reaction R00588.

[Reaction sequence 10 (genes listed for only part of it)]
1) Oxaloacetate + Propanoyl-CoA <=> 2-Methylcitrate. Reaction R00931.
2) 2-Methylcitrate => 2-Methyl-trans-aconitate. Reaction R11263.
3) 2-Methyl-trans-aconitate => (Z)-But-2-ene-1,2,3-tricarboxylate. Reaction R11264.
Alternative to steps 2-3: 2-Methylcitrate => (Z)-But-2-ene-1,2,3-tricarboxylate. 2-Methylcitrate <=> (Z)-But-2-ene-1,2,3-tricarboxylate + H2O (R04424, EC 4.2.1.79). Catalysed by 2-methylcitrate dehydratase: LD85_3050.
4) (Z)-But-2-ene-1,2,3-tricarboxylate <=> (2S,3R)-3-Hydroxybutane-1,2,3-tricarboxylate. (2S,3R)-3-Hydroxybutane-1,2,3-tricarboxylate <=> (Z)-But-2-ene-1,2,3-tricarboxylate + H2O (R04425, EC 4.2.1.99). Catalysed by aconitate hydratase A / 2-methylisocitrate dehydratase: LD85_1248.
5) (2S,3R)-3-Hydroxybutane-1,2,3-tricarboxylate <=> Succinate. (2S,3R)-3-Hydroxybutane-1,2,3-tricarboxylate <=> Pyruvate + Succinate (R00409, EC 4.1.3.30). Catalysed by isocitrate/methylisocitrate lyase: LD85_0644; methylisocitrate lyase: LD85_3049.
6) Succinate <=> Fumarate. Reaction R02164 (LD85_0159, LD85_0160, LD85_0161, LD85_0162), as in step 8 of reaction sequence 2.
7) Fumarate <=> (S)-Malate. Reaction R01082 (LD85_1263), as in step 9 of reaction sequence 2.
8) (S)-Malate <=> Oxaloacetate. Reaction R00342 (LD85_3051), as in step 10 of reaction sequence 2.

[Reaction sequence 11 (genes listed for only part of it)]
1) D-Fructose 6-phosphate <=> D-arabino-Hex-3-ulose 6-phosphate. Reaction R05339.
2) D-arabino-Hex-3-ulose 6-phosphate <=> D-Ribulose 5-phosphate. D-Ribulose 5-phosphate + Formaldehyde <=> D-arabino-Hex-3-ulose 6-phosphate (R05338, EC 4.1.2.43). Catalysed by 3-hexulose-6-phosphate synthase: LD85_2191.
3) D-Ribulose 5-phosphate <=> D-Ribose 5-phosphate. D-Ribose 5-phosphate <=> D-Ribulose 5-phosphate (R01056, EC 5.3.1.6). Catalysed by ribose 5-phosphate isomerase A: LD85_1355.

[Further reactions]
(R)-3-Hydroxybutanoyl-CoA <=> Crotonoyl-CoA. (R)-3-Hydroxybutanoyl-CoA <=> Crotonoyl-CoA + H2O (R03027, EC 4.2.1.55). Catalysed by 3-hydroxybutyryl-CoA dehydratase: LD85_1031, LD85_1194.
(2S)-Ethylmalonyl-CoA <=> (2R)-Ethylmalonyl-CoA (R09979, EC 5.1.99.1). Catalysed by methylmalonyl-CoA/ethylmalonyl-CoA epimerase: LD85_0221.
D-Glyceraldehyde 3-phosphate + Glycerone phosphate <=> D-Fructose 1,6-bisphosphate. D-Fructose 1,6-bisphosphate <=> Glycerone phosphate + D-Glyceraldehyde 3-phosphate (R01068, EC 4.1.2.13). Catalysed by fructose 1,6-bisphosphate aldolase/phosphatase: LD85_2074; fructose-bisphosphate aldolase, class I: LD85_2405.
D-Fructose 1,6-bisphosphate => D-Fructose 6-phosphate. D-Fructose 1,6-bisphosphate + H2O <=> D-Fructose 6-phosphate + Orthophosphate (R00762, EC 3.1.3.11). Catalysed by fructose 1,6-bisphosphate aldolase/phosphatase: LD85_2074.
D-Erythrose 4-phosphate + Glycerone phosphate => Sedoheptulose 1,7-bisphosphate. Sedoheptulose 1,7-bisphosphate <=> Glycerone phosphate + D-Erythrose 4-phosphate (R01829, EC 4.1.2.13). Catalysed by fructose-bisphosphate aldolase, class I: LD85_2405.
(S)-Malate <=> Pyruvate. (S)-Malate + NAD+ <=> Pyruvate + CO2 + NADH + H+ (R00214, EC 1.1.1.38). Catalysed by malate dehydrogenase (oxaloacetate-decarboxylating): LD85_2753.
Coenzyme M 7-mercaptoheptanoylthreonine-phosphate heterodisulfide => Coenzyme B + Coenzyme M. Coenzyme B + Coenzyme M + 2 Oxidized ferredoxin <=> Coenzyme M 7-mercaptoheptanoylthreonine-phosphate heterodisulfide + 2 Reduced ferredoxin + 2 H+ (R11931, EC 1.8.7.3). Catalysed by heterodisulfide reductase subunit A2: LD85_1217; heterodisulfide reductase subunit B2: LD85_1214, LD85_1218; heterodisulfide reductase subunit C2: LD85_1215, LD85_1219.
Coenzyme M 7-mercaptoheptanoylthreonine-phosphate heterodisulfide => Coenzyme B + Coenzyme M. Coenzyme B + Coenzyme M + 2 Coenzyme F420 + 2 Reduced ferredoxin + 2 H+ <=> Coenzyme M 7-mercaptoheptanoylthreonine-phosphate heterodisulfide + 2 Reduced coenzyme F420 + 2 Oxidized ferredoxin (R11928, EC 1.8.98.4). Catalysed by heterodisulfide reductase subunit A2: LD85_1217; heterodisulfide reductase subunit B2: LD85_1214, LD85_1218; heterodisulfide reductase subunit C2: LD85_1215, LD85_1219.
Coenzyme M 7-mercaptoheptanoylthreonine-phosphate heterodisulfide => Coenzyme B + Coenzyme M. Coenzyme B + Coenzyme M + 2 Reduced ferredoxin + 2 H+ <=> Coenzyme M 7-mercaptoheptanoylthreonine-phosphate heterodisulfide + 2 Oxidized ferredoxin + 2 Hydrogen (R11943, EC 1.8.98.5). Catalysed by heterodisulfide reductase subunit A2: LD85_1217; heterodisulfide reductase subunit B2: LD85_1214, LD85_1218; heterodisulfide reductase subunit C2: LD85_1215, LD85_1219.
Coenzyme M 7-mercaptoheptanoylthreonine-phosphate heterodisulfide => Coenzyme B + Coenzyme M. Coenzyme B + Coenzyme M + 2 Reduced ferredoxin + 2 CO2 + 2 H+ <=> Coenzyme M 7-mercaptoheptanoylthreonine-phosphate heterodisulfide + 2 Oxidized ferredoxin + 2 Formate (R11944, EC 1.8.98.6). Catalysed by heterodisulfide reductase subunit A2: LD85_1217; heterodisulfide reductase subunit B2: LD85_1214, LD85_1218; heterodisulfide reductase subunit C2: LD85_1215, LD85_1219.
Acetate => Acetyl-CoA. ATP + Acetate + CoA <=> AMP + Diphosphate + Acetyl-CoA (R00235, EC 6.2.1.1). Catalysed by acetyl-CoA synthetase: LD85_0033, LD85_0650, LD85_0667, LD85_0734, LD85_0753, LD85_0982, LD85_1036, LD85_1040, LD85_2759.
3-Oxopropanoate => Acetyl-CoA. 3-Oxopropanoate + CoA + NAD+ <=> Acetyl-CoA + CO2 + NADH + H+ (R00705, EC 1.2.1.18, 1.2.1.27). Catalysed by malonate-semialdehyde dehydrogenase (acetylating) / methylmalonate-semialdehyde dehydrogenase: LD85_0401.
3-Oxopropanoate => Acetyl-CoA. 3-Oxopropanoate + CoA + NADP+ <=> Acetyl-CoA + CO2 + NADPH + H+ (R00706, EC 1.2.1.18). Catalysed by malonate-semialdehyde dehydrogenase (acetylating) / methylmalonate-semialdehyde dehydrogenase: LD85_0401.
3-Phospho-D-glycerate => 3-Phosphonooxypyruvate. 3-Phospho-D-glycerate + NAD+ <=> 3-Phosphonooxypyruvate + NADH + H+ (R01513, EC 1.1.1.95). Catalysed by D-3-phosphoglycerate dehydrogenase / 2-oxoglutarate reductase: LD85_1428.
D-Ribose 5-phosphate <=> 5-Phospho-alpha-D-ribose 1-diphosphate. ATP + D-Ribose 5-phosphate <=> AMP + 5-Phospho-alpha-D-ribose 1-diphosphate (R01049, EC 2.7.6.1). Catalysed by ribose-phosphate pyrophosphokinase: LD85_1292.
2-Oxoglutarate <=> L-Glutamate. L-Glutamate + NADP+ + H2O <=> 2-Oxoglutarate + Ammonia + NADPH + H+ (R00248, EC 1.4.1.3). Catalysed by glutamate dehydrogenase (NAD(P)+): LD85_0749.
Pyruvate => Acetyl-CoA. Pyruvate + CoA + NAD+ <=> Acetyl-CoA + CO2 + NADH + H+ (R00209, EC 1.2.1.104). Catalysed by dihydrolipoyl dehydrogenase: LD85_1012, LD85_1222, LD85_3071; pyruvate dehydrogenase E2 component (dihydrolipoyllysine-residue acetyltransferase): LD85_1007.
2-Oxoglutarate => Succinyl-CoA. 2-Oxoglutarate + CoA + NAD+ <=> Succinyl-CoA + CO2 + NADH + H+ (R08549, EC 1.2.1.105). Catalysed by dihydrolipoyl dehydrogenase: LD85_1012, LD85_1222, LD85_3071.
L-Serine => Ammonia + Pyruvate. L-Serine <=> Pyruvate + Ammonia (R00220, EC 4.3.1.19). Catalysed by threonine dehydratase: LD85_2113.
Formate => CO2. Formate + NAD+ <=> H+ + CO2 + NADH (R00519, EC 1.17.1.9). Catalysed by formate dehydrogenase major subunit: LD85_1311, LD85_2784.
Links beta-D-Glucose and D-Glucono-1,5-lactone. beta-D-Glucose + NAD+ <=> D-Glucono-1,5-lactone + NADH + H+ (R01520, EC 1.1.1.47). Catalysed by glucose 1-dehydrogenase: LD85_2967.
Links beta-D-Glucose and D-Glucono-1,5-lactone. beta-D-Glucose + NADP+ <=> D-Glucono-1,5-lactone + NADPH + H+ (R01521, EC 1.1.1.47). Catalysed by glucose 1-dehydrogenase: LD85_2967.
D-Glucose + NADP+ <=> D-Glucono-1,5-lactone + NADPH + H+ (R07147, EC 1.1.1.359). Catalysed by aldose 1-dehydrogenase [NAD(P)+]: LD85_2423, LD85_2656.

Name of this pathway: Carbon metabolism - Saccharolobus islandicus L.D.8.5
KEGG pathway sii01200
Class: Pathway map

[Modules complete in this genome]
Non-phosphorylative Entner-Doudoroff pathway, gluconate/galactonate => glycerate (M00309)
Citrate cycle, first carbon oxidation, oxaloacetate => 2-oxoglutarate (M00010)
Citrate cycle, second carbon oxidation, 2-oxoglutarate => oxaloacetate (M00011)
Glyoxylate cycle (M00012)
Glycolysis, core module involving three-carbon compounds (M00002)
PRPP biosynthesis, ribose-5P => PRPP (M00005)
Hydroxypropionate-hydroxybutylate cycle (M00375)
Citrate cycle (TCA cycle, Krebs cycle) (M00009)
Propanoyl-CoA metabolism, propanoyl-CoA => succinyl-CoA (M00741)
Glycine cleavage system (M00621)
Semi-phosphorylative Entner-Doudoroff pathway, gluconate/galactonate => glycerate-3P (M00633)
CAM (Crassulacean acid metabolism), dark (M00168)
Pyruvate oxidation, pyruvate => acetyl-CoA (M00307)
